# Biosynthesis of cofactors - Paenibacillus sp. FSL R5-0345 (part 1 of 2)
KEGG pathway paef01240
Organism: Paenibacillus sp. FSL R5-0345 (Prokaryotes > Bacteria > Bacilli > Paenibacillus)
Derived from the reference map by orthology, which does not show that the pathway is active here.
Class: Pathway map

Riboflavin biosynthesis, plants and bacteria, GTP => riboflavin/FMN/FAD (module M00125, complete in this genome):
(1) GTP => 2,5-Diamino-6-(5-phospho-D-ribosylamino)pyrimidin-4(3H)-one. GTP + 4 H2O <=> Formate + 2,5-Diamino-6-(5-phospho-D-ribosylamino)pyrimidin-4(3H)-one + 2 Orthophosphate (R00425, EC 3.5.4.25). Catalysed by 3,4-dihydroxy 2-butanone 4-phosphate synthase / GTP cyclohydrolase II: R50345_21045.
(2) 2,5-Diamino-6-(5-phospho-D-ribosylamino)pyrimidin-4(3H)-one => 5-Amino-6-(5'-phosphoribosylamino)uracil. 2,5-Diamino-6-(5-phospho-D-ribosylamino)pyrimidin-4(3H)-one + H2O <=> 5-Amino-6-(5'-phosphoribosylamino)uracil + Ammonia (R03459, EC 3.5.4.26). Catalysed by diaminohydroxyphosphoribosylaminopyrimidine deaminase / 5-amino-6-(5-phosphoribosylamino)uracil reductase: R50345_21055.
(3) 5-Amino-6-(5'-phosphoribosylamino)uracil => 5-Amino-6-(5'-phospho-D-ribitylamino)uracil. 5-Amino-6-(5'-phospho-D-ribitylamino)uracil + NADP+ <=> 5-Amino-6-(5'-phosphoribosylamino)uracil + NADPH + H+ (R03458, EC 1.1.1.193). Catalysed by diaminohydroxyphosphoribosylaminopyrimidine deaminase / 5-amino-6-(5-phosphoribosylamino)uracil reductase: R50345_21055.
(4) 5-Amino-6-(5'-phospho-D-ribitylamino)uracil => 5-Amino-6-(1-D-ribitylamino)uracil. 5-Amino-6-(5'-phospho-D-ribitylamino)uracil + H2O <=> 5-Amino-6-(1-D-ribitylamino)uracil + Orthophosphate (R07280, EC 3.1.3.104). Catalysed by 5-amino-6-(5-phospho-D-ribitylamino)uracil phosphatase: R50345_25735.
(5) New starting compound: D-Ribulose 5-phosphate => L-3,4-Dihydroxybutan-2-one 4-phosphate. D-Ribulose 5-phosphate <=> L-3,4-Dihydroxybutan-2-one 4-phosphate + Formate (R07281, EC 4.1.99.12). Catalysed by 3,4-dihydroxy 2-butanone 4-phosphate synthase / GTP cyclohydrolase II: R50345_21045.
(6) 5-Amino-6-(1-D-ribitylamino)uracil + L-3,4-Dihydroxybutan-2-one 4-phosphate => 6,7-Dimethyl-8-(D-ribityl)lumazine. 5-Amino-6-(1-D-ribitylamino)uracil + L-3,4-Dihydroxybutan-2-one 4-phosphate <=> 6,7-Dimethyl-8-(D-ribityl)lumazine + 2 H2O + Orthophosphate (R04457, EC 2.5.1.78). Catalysed by 6,7-dimethyl-8-ribityllumazine synthase: ribH (R50345_21040).
(7) 6,7-Dimethyl-8-(D-ribityl)lumazine => Riboflavin. 2 6,7-Dimethyl-8-(D-ribityl)lumazine <=> Riboflavin + 5-Amino-6-(1-D-ribitylamino)uracil (R00066, EC 2.5.1.9). Catalysed by riboflavin synthase: R50345_21050.
(8) Riboflavin => FMN. ATP + Riboflavin <=> ADP + FMN (R00549, EC 2.7.1.26). Catalysed by riboflavin kinase / FMN adenylyltransferase: R50345_18595.
(9) FMN => FAD. ATP + FMN <=> Diphosphate + FAD (R00161, EC 2.7.7.2). Catalysed by riboflavin kinase / FMN adenylyltransferase: R50345_18595.

Heme biosynthesis, bacteria, glutamyl-tRNA => coproporphyrin III => heme (module M00926, complete in this genome):
(1) L-Glutamyl-tRNA(Glu) => (S)-4-Amino-5-oxopentanoate. L-Glutamyl-tRNA(Glu) + NADPH + H+ <=> (S)-4-Amino-5-oxopentanoate + tRNA(Glu) + NADP+ (R04109, EC 1.2.1.70). Catalysed by glutamyl-tRNA reductase: R50345_24360.
(2) (S)-4-Amino-5-oxopentanoate => 5-Aminolevulinate. 5-Aminolevulinate <=> (S)-4-Amino-5-oxopentanoate (R02272, EC 5.4.3.8). Catalysed by glutamate-1-semialdehyde 2,1-aminomutase: R50345_03005, R50345_24330.
(3) 5-Aminolevulinate => Porphobilinogen. 2 5-Aminolevulinate <=> Porphobilinogen + 2 H2O (R00036, EC 4.2.1.24). Catalysed by porphobilinogen synthase: R50345_24335.
(4) Porphobilinogen => Hydroxymethylbilane. 4 Porphobilinogen + H2O <=> Hydroxymethylbilane + 4 Ammonia (R00084, EC 2.5.1.61). Catalysed by hydroxymethylbilane synthase: R50345_24345.
(5) Hydroxymethylbilane => Uroporphyrinogen III. Hydroxymethylbilane <=> Uroporphyrinogen III + H2O (R03165, EC 4.2.1.75). Catalysed by uroporphyrinogen-III synthase: R50345_29065; uroporphyrinogen III methyltransferase / synthase: R50345_24340.
(6) Uroporphyrinogen III => Coproporphyrinogen III. Uroporphyrinogen III <=> Coproporphyrinogen III + 4 CO2 (R03197, EC 4.1.1.37). Catalysed by uroporphyrinogen decarboxylase: R50345_10630, R50345_19205.
(7) Coproporphyrinogen III => Coproporphyrin III. Coproporphyrinogen III + 3 Oxygen <=> Coproporphyrin III + 3 Hydrogen peroxide (R04178, EC 1.3.3.15). Catalysed by protoporphyrinogen/coproporphyrinogen III oxidase: R50345_10640, R50345_14630.
(8) Coproporphyrin III => Fe-coproporphyrin III. Fe-coproporphyrin III + 2 H+ <=> Coproporphyrin III + Fe2+ (R11329, EC 4.99.1.9). Catalysed by protoporphyrin/coproporphyrin ferrochelatase: R50345_07110, R50345_10635.
(9) Fe-coproporphyrin III => Heme. Fe-coproporphyrin III + 2 Hydrogen peroxide <=> Heme + 2 CO2 + 4 H2O (R11522, EC 1.3.98.5). Catalysed by hydrogen peroxide-dependent heme synthase: R50345_25635.

Tetrahydrofolate biosynthesis, GTP => THF (module M00126, complete in this genome):
(1) GTP => Formamidopyrimidine nucleoside triphosphate. GTP + H2O <=> Formamidopyrimidine nucleoside triphosphate (R00428, EC 3.5.4.16). Catalysed by GTP cyclohydrolase IA: R50345_02935.
(2) Formamidopyrimidine nucleoside triphosphate => 2,5-Diaminopyrimidine nucleoside triphosphate. Formamidopyrimidine nucleoside triphosphate + H2O <=> 2,5-Diaminopyrimidine nucleoside triphosphate + Formate (R05046, EC 3.5.4.16). Catalysed by GTP cyclohydrolase IA: R50345_02935.
(3) 2,5-Diaminopyrimidine nucleoside triphosphate <=> 2,5-Diamino-6-(5'-triphosphoryl-3',4'-trihydroxy-2'-oxopentyl)-amino-4-oxopyrimidine (R05048, EC 3.5.4.16). Catalysed by GTP cyclohydrolase IA: R50345_02935.
(4) 2,5-Diamino-6-(5'-triphosphoryl-3',4'-trihydroxy-2'-oxopentyl)-amino-4-oxopyrimidine => 7,8-Dihydroneopterin 3'-triphosphate. 7,8-Dihydroneopterin 3'-triphosphate + H2O <=> 2,5-Diamino-6-(5'-triphosphoryl-3',4'-trihydroxy-2'-oxopentyl)-amino-4-oxopyrimidine (R04639, EC 3.5.4.16). Catalysed by GTP cyclohydrolase IA: R50345_02935.
(5) 7,8-Dihydroneopterin 3'-triphosphate => Dihydroneopterin phosphate. Reaction R04638. No gene is listed for this step.
(6) Dihydroneopterin phosphate => 7,8-Dihydroneopterin. Reaction R04621. No gene is listed for this step.
* Alternative to steps 5-6: 7,8-Dihydroneopterin 3'-triphosphate => 7,8-Dihydroneopterin. 7,8-Dihydroneopterin 3'-triphosphate + 3 H2O <=> 7,8-Dihydroneopterin + 3 Orthophosphate (R04620, EC 3.1.3.1). Catalysed by alkaline phosphatase: R50345_19925.
(7) 7,8-Dihydroneopterin => 6-(Hydroxymethyl)-7,8-dihydropterin. 7,8-Dihydroneopterin <=> Glycolaldehyde + 6-(Hydroxymethyl)-7,8-dihydropterin (R03504, EC 4.1.2.25). Catalysed by 7,8-dihydroneopterin aldolase/epimerase/oxygenase: R50345_00420.
(8) 6-(Hydroxymethyl)-7,8-dihydropterin => 6-Hydroxymethyl-7,8-dihydropterin diphosphate. ATP + 6-(Hydroxymethyl)-7,8-dihydropterin <=> AMP + 6-Hydroxymethyl-7,8-dihydropterin diphosphate (R03503, EC 2.7.6.3). Catalysed by 2-amino-4-hydroxy-6-hydroxymethyldihydropteridine diphosphokinase: R50345_00425.
(9) From the product of step 7: 6-(Hydroxymethyl)-7,8-dihydropterin => Dihydropteroate. 6-(Hydroxymethyl)-7,8-dihydropterin + 4-Aminobenzoate <=> Dihydropteroate + H2O (R03066, EC 2.5.1.15). Catalysed by dihydropteroate synthase: R50345_00415.
(10) From the product of step 8: 6-Hydroxymethyl-7,8-dihydropterin diphosphate => Dihydropteroate. 6-Hydroxymethyl-7,8-dihydropterin diphosphate + 4-Aminobenzoate <=> Diphosphate + Dihydropteroate (R03067, EC 2.5.1.15). Catalysed by dihydropteroate synthase: R50345_00415.
(11) Dihydropteroate => Dihydrofolate. ATP + Dihydropteroate + L-Glutamate <=> ADP + Orthophosphate + Dihydrofolate (R02237, EC 6.3.2.12, 6.3.2.17). Catalysed by dihydrofolate synthase / folylpolyglutamate synthase: R50345_24310.
(12) Dihydrofolate <=> Tetrahydrofolate. Tetrahydrofolate + NAD+ <=> Dihydrofolate + NADH + H+ (R00936, EC 1.5.1.3). Catalysed by dihydrofolate reductase: R50345_16905. Alternatively: Tetrahydrofolate + NADP+ <=> Dihydrofolate + NADPH + H+ (R00939, EC 1.5.1.3). Catalysed by dihydrofolate reductase: R50345_16905.

Pyrimidine ribonucleotide biosynthesis, UMP => UDP/UTP,CDP/CTP (module M00052, complete in this genome):
(1) UMP <=> UDP. ATP + UMP <=> ADP + UDP (R00158, EC 2.7.4.22). Catalysed by uridylate kinase: pyrH (R50345_18675).
(2) UDP <=> UTP. ATP + UDP <=> ADP + UTP (R00156, EC 2.7.4.6). Catalysed by nucleoside-diphosphate kinase: R50345_20765.
(3) UTP => CTP. ATP + UTP + Ammonia <=> ADP + Orthophosphate + CTP (R00571, EC 6.3.4.2). Catalysed by CTP synthase: R50345_00620. Alternatively: ATP + UTP + L-Glutamine + H2O <=> ADP + Orthophosphate + CTP + L-Glutamate (R00573, EC 6.3.4.2). Catalysed by CTP synthase: R50345_00620.
(4) CTP <=> CDP. ATP + CDP <=> ADP + CTP (R00570, EC 2.7.4.6). Catalysed by nucleoside-diphosphate kinase: R50345_20765.

NAD biosynthesis, aspartate => quinolinate => NAD (module M00115, complete in this genome):
(1) L-Aspartate => Iminoaspartate. L-Aspartate + Oxygen <=> Iminoaspartate + Hydrogen peroxide (R00481, EC 1.4.3.16). Catalysed by L-aspartate oxidase: R50345_00370.
(2) Iminoaspartate => Quinolinate. Quinolinate + 2 H2O + Orthophosphate <=> Iminoaspartate + Glycerone phosphate (R04292, EC 2.5.1.72). Catalysed by quinolinate synthase: R50345_00365.
(3) Quinolinate => Nicotinate D-ribonucleotide. Nicotinate D-ribonucleotide + Diphosphate + CO2 <=> Quinolinate + 5-Phospho-alpha-D-ribose 1-diphosphate (R03348, EC 2.4.2.19). Catalysed by nicotinate-nucleotide pyrophosphorylase (carboxylating): R50345_00375.
(4) Nicotinate D-ribonucleotide => Deamino-NAD+. ATP + Nicotinate D-ribonucleotide <=> Diphosphate + Deamino-NAD+ (R03005, EC 2.7.7.18). Catalysed by nicotinate-nucleotide adenylyltransferase: nadD (R50345_07735).
(5) Deamino-NAD+ => NAD+. ATP + Deamino-NAD+ + Ammonia <=> AMP + Diphosphate + NAD+ (R00189, EC 6.3.1.5). Catalysed by NAD+ synthase: R50345_02890.

Pantothenate biosynthesis, valine/L-aspartate => pantothenate (module M00119, complete in this genome):
(1) L-Valine <=> 3-Methyl-2-oxobutanoic acid. L-Valine + 2-Oxoglutarate <=> 3-Methyl-2-oxobutanoic acid + L-Glutamate (R01214, EC 2.6.1.42). Catalysed by branched-chain amino acid aminotransferase: R50345_24155.
(2) 3-Methyl-2-oxobutanoic acid => 2-Dehydropantoate. 5,10-Methylenetetrahydrofolate + 3-Methyl-2-oxobutanoic acid + H2O <=> Tetrahydrofolate + 2-Dehydropantoate (R01226, EC 2.1.2.11). Catalysed by 3-methyl-2-oxobutanoate hydroxymethyltransferase: R50345_20595.
(3) 2-Dehydropantoate => (R)-Pantoate. (R)-Pantoate + NADP+ <=> 2-Dehydropantoate + NADPH + H+ (R02472, EC 1.1.1.169). Catalysed by 2-dehydropantoate 2-reductase: R50345_10935, R50345_16700, R50345_23170.
(4) New starting compound: L-Aspartate => beta-Alanine. L-Aspartate <=> beta-Alanine + CO2 (R00489, EC 4.1.1.11). Catalysed by aspartate 1-decarboxylase: R50345_20585.
(5) (R)-Pantoate + beta-Alanine => Pantothenate. ATP + (R)-Pantoate + beta-Alanine <=> AMP + Diphosphate + Pantothenate (R02473, EC 6.3.2.1). Catalysed by pantoate--beta-alanine ligase: R50345_20590.

Coenzyme A biosynthesis, pantothenate => CoA (module M00120, complete in this genome):
(1) Pantothenate => D-4'-Phosphopantothenate. ATP + Pantothenate <=> ADP + D-4'-Phosphopantothenate (R03018, EC 2.7.1.33). Catalysed by type I pantothenate kinase: R50345_09965; type III pantothenate kinase: R50345_00380.
(2) D-4'-Phosphopantothenate => (R)-4'-Phosphopantothenoyl-L-cysteine. CTP + D-4'-Phosphopantothenate + L-Cysteine <=> CMP + Diphosphate + (R)-4'-Phosphopantothenoyl-L-cysteine (R04231, EC 6.3.2.5). Catalysed by phosphopantothenoylcysteine decarboxylase / phosphopantothenate---cysteine ligase: R50345_12555.
(3) (R)-4'-Phosphopantothenoyl-L-cysteine => Pantetheine 4'-phosphate. (R)-4'-Phosphopantothenoyl-L-cysteine <=> Pantetheine 4'-phosphate + CO2 (R03269, EC 4.1.1.36). Catalysed by phosphopantothenoylcysteine decarboxylase / phosphopantothenate---cysteine ligase: R50345_12555.
(4) Pantetheine 4'-phosphate => Dephospho-CoA. ATP + Pantetheine 4'-phosphate <=> Diphosphate + Dephospho-CoA (R03035, EC 2.7.7.3). Catalysed by pantetheine-phosphate adenylyltransferase: coaD (R50345_13565).
(5) Dephospho-CoA => CoA. ATP + Dephospho-CoA <=> ADP + CoA (R00130, EC 2.7.1.24). Catalysed by dephospho-CoA kinase: R50345_09715.

Molybdenum cofactor biosynthesis, GTP => molybdenum cofactor (module M00880, complete in this genome):
(1) GTP => (8S)-3',8-Cyclo-7,8-dihydroguanosine 5'-triphosphate. GTP + S-Adenosyl-L-methionine + Reduced acceptor <=> (8S)-3',8-Cyclo-7,8-dihydroguanosine 5'-triphosphate + 5'-Deoxyadenosine + L-Methionine + Acceptor (R09394, EC 4.1.99.22). Catalysed by GTP 3',8-cyclase: R50345_28960.
(2) (8S)-3',8-Cyclo-7,8-dihydroguanosine 5'-triphosphate => Precursor Z. (8S)-3',8-Cyclo-7,8-dihydroguanosine 5'-triphosphate + H2O <=> Precursor Z + Diphosphate (R11372, EC 4.6.1.17). Catalysed by cyclic pyranopterin monophosphate synthase: moaC (R50345_04860).
(3) Precursor Z => Molybdopterin. Precursor Z + 2 Thiocarboxy-[sulfur-carrier protein] <=> Molybdopterin + 2 Sulfur-carrier protein (R09395, EC 2.8.1.12). Catalysed by MoaE-MoaD fusion protein: R50345_09295.
(4) Molybdopterin => Adenylated molybdopterin. ATP + Molybdopterin <=> Diphosphate + Adenylated molybdopterin (R09726, EC 2.7.7.75). Catalysed by molybdopterin adenylyltransferase: R50345_17315; molybdopterin adenylyltransferase: R50345_04865.
(5) Adenylated molybdopterin => Molybdoenzyme molybdenum cofactor. Adenylated molybdopterin + Molybdate <=> Molybdoenzyme molybdenum cofactor + AMP + H2O (R09735, EC 2.10.1.1). Catalysed by molybdopterin molybdotransferase: R50345_16750.

Adenine ribonucleotide biosynthesis, IMP => ADP,ATP (module M00049, complete in this genome):
(1) IMP => N6-(1,2-Dicarboxyethyl)-AMP. GTP + IMP + L-Aspartate <=> GDP + Orthophosphate + N6-(1,2-Dicarboxyethyl)-AMP (R01135, EC 6.3.4.4). Catalysed by adenylosuccinate synthase: R50345_13200, R50345_30655.
(2) N6-(1,2-Dicarboxyethyl)-AMP => AMP. N6-(1,2-Dicarboxyethyl)-AMP <=> Fumarate + AMP (R01083, EC 4.3.2.2). Catalysed by adenylosuccinate lyase: R50345_03210.
(3) AMP => ADP. ATP + AMP <=> 2 ADP (R00127, EC 2.7.4.3). Catalysed by adenylate kinase: R50345_27805.
(4) ADP => ATP. ATP + NDP <=> ADP + Nucleoside triphosphate (R00331, EC 2.7.4.6). Catalysed by nucleoside-diphosphate kinase: R50345_20765.

C1-unit interconversion, prokaryotes (module M00140, complete in this genome):
(1) Tetrahydrofolate => 5,10-Methylenetetrahydrofolate. 5,10-Methylenetetrahydrofolate + Glycine + H2O <=> Tetrahydrofolate + L-Serine (R00945, EC 2.1.2.1). Catalysed by glycine hydroxymethyltransferase: R50345_28825.
(2) 5,10-Methylenetetrahydrofolate <=> 5,10-Methenyltetrahydrofolate. 5,10-Methylenetetrahydrofolate + NADP+ <=> 5,10-Methenyltetrahydrofolate + NADPH (R01220, EC 1.5.1.5). Catalysed by methylenetetrahydrofolate dehydrogenase (NADP+) / methenyltetrahydrofolate cyclohydrolase: R50345_21545.
(3) 5,10-Methenyltetrahydrofolate <=> 10-Formyltetrahydrofolate. 5,10-Methenyltetrahydrofolate + H2O <=> 10-Formyltetrahydrofolate + H+ (R01655, EC 3.5.4.9). Catalysed by methylenetetrahydrofolate dehydrogenase (NADP+) / methenyltetrahydrofolate cyclohydrolase: R50345_21545.
(4) 10-Formyltetrahydrofolate => Tetrahydrofolate. Tetrahydrofolate + Formate + ATP <=> ADP + Orthophosphate + 10-Formyltetrahydrofolate (R00943, EC 6.3.4.3). Catalysed by formate--tetrahydrofolate ligase: R50345_29030.

Lipoic acid biosynthesis, plants and bacteria, octanoyl-ACP => dihydrolipoyl-E2/H (module M00881, complete in this genome):
(1) Octanoyl-[acp] => [Lipoyl-carrier protein E2]-N6-octanoyl-L-lysine. Octanoyl-[acp] + Lipoyl-carrier protein E2 <=> [Lipoyl-carrier protein E2]-N6-octanoyl-L-lysine + Acyl-carrier protein (R12427, EC 2.3.1.181). Catalysed by lipoyl(octanoyl) transferase: R50345_21365.
(2) [Lipoyl-carrier protein E2]-N6-octanoyl-L-lysine => Enzyme N6-(dihydrolipoyl)lysine. [Lipoyl-carrier protein E2]-N6-octanoyl-L-lysine + [Fe-S] cluster scaffold protein carrying a [4Fe-4S]2+ cluster + 2 S-Adenosyl-L-methionine + 2 Reduced [2Fe-2S] ferredoxin + 8 H+ <=> Enzyme N6-(dihydrolipoyl)lysine + [Fe-S] cluster scaffold protein + 2 Hydrogen sulfide + 4 Fe2+ + 2 L-Methionine + 2 5'-Deoxyadenosine + 2 Oxidized [2Fe-2S] ferredoxin (R12423, EC 2.8.1.8). Catalysed by lipoyl synthase: R50345_25860.
(3) From the substrate of step 1: Octanoyl-[acp] => [Glycine cleavage system H]-N6-octanoyl-L-lysine. Octanoyl-[acp] + Glycine cleavage system H <=> [Glycine cleavage system H]-N6-octanoyl-L-lysine + Acyl-carrier protein (R12428, EC 2.3.1.181). Catalysed by lipoyl(octanoyl) transferase: R50345_21365.
(4) [Glycine cleavage system H]-N6-octanoyl-L-lysine => Dihydrolipoylprotein. [Glycine cleavage system H]-N6-octanoyl-L-lysine + [Fe-S] cluster scaffold protein carrying a [4Fe-4S]2+ cluster + 2 S-Adenosyl-L-methionine + 2 Reduced [2Fe-2S] ferredoxin + 8 H+ <=> Dihydrolipoylprotein + [Fe-S] cluster scaffold protein + 2 Hydrogen sulfide + 4 Fe2+ + 2 L-Methionine + 2 5'-Deoxyadenosine + 2 Oxidized [2Fe-2S] ferredoxin (R12424, EC 2.8.1.8). Catalysed by lipoyl synthase: R50345_25860.

Heme biosynthesis, plants and bacteria, glutamate => heme (module M00121, partly present):
(1) L-Glutamate => L-Glutamyl-tRNA(Glu). tRNA(Glu) + L-Glutamate + ATP <=> L-Glutamyl-tRNA(Glu) + Diphosphate + AMP (R05578, EC 6.1.1.24). Catalysed by nondiscriminating glutamyl-tRNA synthetase: R50345_28025.
(2) L-Glutamyl-tRNA(Glu) => (S)-4-Amino-5-oxopentanoate. Reaction R04109 (R50345_24360), as in step 1 of module M00926.
(3) (S)-4-Amino-5-oxopentanoate => 5-Aminolevulinate. Reaction R02272 (R50345_03005, R50345_24330), as in step 2 of module M00926.
(4) 5-Aminolevulinate => Porphobilinogen. Reaction R00036 (R50345_24335), as in step 3 of module M00926.
(5) Porphobilinogen => Hydroxymethylbilane. Reaction R00084 (R50345_24345), as in step 4 of module M00926.
(6) Hydroxymethylbilane => Uroporphyrinogen III. Reaction R03165 (R50345_29065, R50345_24340), as in step 5 of module M00926.
(7) Uroporphyrinogen III => Coproporphyrinogen III. Reaction R03197 (R50345_10630, R50345_19205), as in step 6 of module M00926.
(8) Coproporphyrinogen III => Protoporphyrinogen IX. Coproporphyrinogen III + 2 S-Adenosyl-L-methionine <=> Protoporphyrinogen IX + 2 CO2 + 2 L-Methionine + 2 5'-Deoxyadenosine (R06895, EC 1.3.98.3). Catalysed by oxygen-independent coproporphyrinogen III oxidase: R50345_05280.
(9) Protoporphyrinogen IX => Protoporphyrin. Protoporphyrinogen IX + 3 Oxygen <=> Protoporphyrin + 3 Hydrogen peroxide (R03222, EC 1.3.3.4). Catalysed by protoporphyrinogen/coproporphyrinogen III oxidase: R50345_10640, R50345_14630. Alternatively: Protoporphyrinogen IX + 3 Quinone <=> Protoporphyrin + 3 Hydroquinone (R09489, EC 1.3.5.3). Catalysed by menaquinone-dependent protoporphyrinogen oxidase: R50345_16725, R50345_19580.
(10) Protoporphyrin => Heme. Protoporphyrin + Fe2+ <=> Heme + 2 H+ (R00310, EC 4.98.1.1). Catalysed by protoporphyrin/coproporphyrin ferrochelatase: R50345_07110, R50345_10635.

Cobalamin biosynthesis, cobyrinate a,c-diamide => cobalamin (module M00122, partly present):
(1) Cob(II)yrinate a,c diamide => Adenosyl cobyrinate a,c diamide. 2 ATP + 2 Cob(II)yrinate a,c diamide + [Reduced NADPH---hemoprotein reductase] <=> 2 Triphosphate + 2 Adenosyl cobyrinate a,c diamide + [Oxidized NADPH---hemoprotein reductase] (R12184, EC 2.5.1.17). Catalysed by cob(I)alamin adenosyltransferase: R50345_08395.
(2) Adenosyl cobyrinate a,c diamide => Adenosyl cobyrinate hexaamide. Reaction R05225. No gene is listed for this step.
(3) Adenosyl cobyrinate hexaamide => Adenosyl cobinamide. ATP + Adenosyl cobyrinate hexaamide + (R)-1-Aminopropan-2-ol <=> ADP + Orthophosphate + Adenosyl cobinamide (R07302, EC 6.3.1.10). Catalysed by adenosylcobinamide-phosphate synthase: R50345_06385.
(4) Adenosyl cobinamide => Adenosyl cobinamide phosphate. Adenosyl cobinamide + ATP <=> Adenosyl cobinamide phosphate + ADP (R05221, EC 2.7.1.156). Catalysed by adenosylcobinamide kinase / adenosylcobinamide-phosphate guanylyltransferase: R50345_06425. Alternatively: Adenosyl cobinamide + GTP <=> Adenosyl cobinamide phosphate + GDP (R06558, EC 2.7.1.156). Catalysed by adenosylcobinamide kinase / adenosylcobinamide-phosphate guanylyltransferase: R50345_06425.
* Alternative to steps 3-4: Adenosyl cobyrinate hexaamide => Adenosyl cobinamide phosphate. Adenosyl cobyrinate hexaamide + D-1-Aminopropan-2-ol O-phosphate + ATP <=> Adenosyl cobinamide phosphate + ADP + Orthophosphate (R06529, EC 6.3.1.10). Catalysed by adenosylcobinamide-phosphate synthase: R50345_06385.
